iCN718 strain model 470.773: Arginine and proline metabolism
Organism: Acinetobacter baumannii strain 470.773
18 reactions and 13 genes.

- L-Arginine + Succinyl-CoA → CoA + H+ + N2-Succinyl-L-arginine in the cytosol. Arginine succinyltransferase (EC 2.3.1.109), encoded by ABAYE0353.
- 2 H2O + 2 H+ + N2-Succinyl-L-arginine → CO2 + 2 Ammonium + N2-Succinyl-L-ornithine in the cytosol. Succinylarginine dihydrolase (EC 3.5.3.23), encoded by ABAYE0355.
- 2-Oxoglutarate + N2-Succinyl-L-ornithine → L-Glutamate + N2-Succinyl-L-glutamate 5-semialdehyde in the cytosol. Succinylornithine transaminase (EC 2.6.1.81), encoded by ABAYE0352.
- L-Glutamate + H+ + NADH → L-Glutamate 5-semialdehyde + NAD+ + Phosphate in the cytosol. P5CCD, encoded by putA.
- H2O + NAD+ + N2-Succinyl-L-glutamate 5-semialdehyde → 2 H+ + NADH + N2-Succinyl-L-glutamate in the cytosol. Succinylglutamic semialdehyde dehydrogenase (EC 1.2.1.71), encoded by ABAYE0354.
- H2O + N2-Succinyl-L-glutamate → L-Glutamate + Succinate in the cytosol. Succinylglutamate desuccinylase (EC 3.5.1.96), encoded by ABAYE0356.
- L-Arginine + ATP C10H12N5O13P3 + TRNA(Arg) ⇌ AMP C10H12N5O7P + L-Arginyl-tRNA(Arg) + Diphosphate in the cytosol. Arginyl-tRNA synthetase (EC 6.1.1.19), encoded by ABAYE3732.
- FAD + L-Proline → 1-Pyrroline-5-carboxylate + FADH2 + H+ in the cytosol. Proline dehydrogenase (EC 1.5.-.-, 1.5.99.8), encoded by putA.
- 1-Pyrroline-5-carboxylate + 2 H2O + NAD+ → L-Glutamate + H+ + NADH in the cytosol. 1-pyrroline-5-carboxylate dehydrogenase (EC 1.2.1.88, 1.5.1.12), encoded by putA.
- ATP C10H12N5O13P3 + L-Proline + TRNA(Pro) → AMP C10H12N5O7P + Diphosphate + L-Prolyl-tRNA(Pro) in the cytosol. Prolyl-tRNA synthetase (EC 6.1.1.15), encoded by ABAYE0663.
- L 1 Pyrroline 3 hydroxy 5 carboxylate C5H6NO3 + 2 H2O + NAD+ → L erythro 4 Hydroxyglutamate C5H8NO5 + H+ + NADH in the cytosol. L-1-pyrroline-3-hydroxy-5-carboxylate dehydrogenase (EC 1.2.1.88, 1.5.1, 1.5.1.12), encoded by putA.
- 2-Oxoglutarate + L erythro 4 Hydroxyglutamate C5H8NO5 → 4 Hydroxy 2 oxoglutarate C5H4O6 + L-Glutamate in the cytosol. L erythro 4 Hydroxyglutamate2 oxoglutarate aminotransferase (EC 2.6.1.23), encoded by ABAYE0951.
- L erythro 4 Hydroxyglutamate C5H8NO5 + NAD+ ⇌ L 4 Hydroxyglutamate semialdehyde + NADH in the cytosol. P5CDEG, encoded by putA.
- L 1 Pyrroline 3 hydroxy 5 carboxylate C5H6NO3 + NADH → Trans 4 Hydroxy L proline + NAD+ in the cytosol. PY5CCR, encoded by ABAYE2533 or ABAYE3151.
- L 1 Pyrroline 3 hydroxy 5 carboxylate C5H6NO3 + NADPH → Trans 4 Hydroxy L proline + NADP+ in the cytosol. PY5CCR2, encoded by ABAYE2533 or ABAYE3151.
- L 1 Pyrroline 3 hydroxy 5 carboxylate C5H6NO3 + 2 H2O + NADP+ → L erythro 4 Hydroxyglutamate C5H8NO5 + H+ + NADPH in the cytosol. PY5CDHE, encoded by putA.
- Creatinine + H2O ⇌ Sarcosine + Urea CH4N2O in the cytosol. CADH, encoded by p3ABAYE0029.
- L-Proline ⇌ D-Proline in the cytosol. PROR, encoded by ABAYE2385.